Carbon metabolism - Rhinopithecus bieti (black snub-nosed monkey)
KEGG pathway rbb01200
Organism: Rhinopithecus bieti (black snub-nosed monkey) (Eukaryotes > Animals > Mammals > Primates)
Genes are placed on KEGG's reference pathway by orthology. The organism may not use every step.
Class: Pathway map

Pentose phosphate pathway (Pentose phosphate cycle) (module M00004, complete in this genome)
Step 1: beta-D-Glucose 6-phosphate => D-Glucono-1,5-lactone 6-phosphate. beta-D-Glucose 6-phosphate + NADP+ <=> D-Glucono-1,5-lactone 6-phosphate + NADPH + H+ (R02736, EC 1.1.1.363, 1.1.1.49). Catalysed by glucose-6-phosphate 1-dehydrogenase: G6PD (108518782); hexose-6-phosphate dehydrogenase: H6PD (108517948). Alternatively: beta-D-Glucose 6-phosphate + NAD+ <=> D-Glucono-1,5-lactone 6-phosphate + NADH + H+ (R10907, EC 1.1.1.363). Catalysed by glucose-6-phosphate 1-dehydrogenase: G6PD.
Step 2: D-Glucono-1,5-lactone 6-phosphate => 6-Phospho-D-gluconate. D-Glucono-1,5-lactone 6-phosphate + H2O <=> 6-Phospho-D-gluconate (R02035, EC 3.1.1.31). Catalysed by 6-phosphogluconolactonase: PGLS (108534282); hexose-6-phosphate dehydrogenase: H6PD.
Step 3: 6-Phospho-D-gluconate => D-Ribulose 5-phosphate. 6-Phospho-D-gluconate + NADP+ <=> D-Ribulose 5-phosphate + CO2 + NADPH + H+ (R01528, EC 1.1.1.44). Catalysed by 6-phosphogluconate dehydrogenase: 108539343. Alternatively: 6-Phospho-D-gluconate + NAD+ <=> D-Ribulose 5-phosphate + CO2 + NADH + H+ (R10221, EC 1.1.1.343). Catalysed by 6-phosphogluconate dehydrogenase: 108539343.
Step 4: D-Ribulose 5-phosphate <=> D-Xylulose 5-phosphate (R01529, EC 5.1.3.1). Catalysed by ribulose-phosphate 3-epimerase: RPE (108540348).
Step 5: From the product of step 3: D-Ribulose 5-phosphate <=> D-Ribose 5-phosphate. D-Ribose 5-phosphate <=> D-Ribulose 5-phosphate (R01056, EC 5.3.1.6). Catalysed by ribose 5-phosphate isomerase A: RPIA (108519053).
Step 6: D-Ribose 5-phosphate + D-Xylulose 5-phosphate <=> Sedoheptulose 7-phosphate + D-Glyceraldehyde 3-phosphate. Sedoheptulose 7-phosphate + D-Glyceraldehyde 3-phosphate <=> D-Ribose 5-phosphate + D-Xylulose 5-phosphate (R01641, EC 2.2.1.1). Catalysed by transketolase: TKT (108515195), TKTL2 (108530878), TKTL1 (108535916).
Step 7: Sedoheptulose 7-phosphate + D-Glyceraldehyde 3-phosphate <=> D-Erythrose 4-phosphate + D-Fructose 6-phosphate (R08575, EC 2.2.1.2). Catalysed by transaldolase: TALDO1 (108513003).
Step 8: D-Erythrose 4-phosphate + D-Xylulose 5-phosphate <=> D-Fructose 6-phosphate + D-Glyceraldehyde 3-phosphate. D-Fructose 6-phosphate + D-Glyceraldehyde 3-phosphate <=> D-Erythrose 4-phosphate + D-Xylulose 5-phosphate (R01067, EC 2.2.1.1). Catalysed by transketolase: TKT, TKTL2, TKTL1.
Step 9: D-Fructose 6-phosphate <=> alpha-D-Glucose 6-phosphate. alpha-D-Glucose 6-phosphate <=> D-Fructose 6-phosphate (R13199, EC 5.3.1.9). Catalysed by glucose-6-phosphate isomerase: GPI (108512583).
Step 10: alpha-D-Glucose 6-phosphate <=> beta-D-Glucose 6-phosphate (R02739, EC 5.3.1.9). Catalysed by glucose-6-phosphate isomerase: GPI.

Glycolysis (Embden-Meyerhof pathway), glucose => pyruvate (module M00001, complete in this genome)
Step 1: alpha-D-Glucose => alpha-D-Glucose 6-phosphate. ATP + alpha-D-Glucose <=> ADP + alpha-D-Glucose 6-phosphate (R01786, EC 2.7.1.1, 2.7.1.2). Catalysed by hexokinase: HK1 (108530364), HKDC1 (108530366), HK2 (108531690), HK3 (108544799); glucokinase: GCK (108544024). Alternatively: alpha-D-Glucose + ADP <=> alpha-D-Glucose 6-phosphate + AMP (R09085, EC 2.7.1.147). Catalysed by ADP-dependent glucokinase: 108520404, 108527342.
Step 2: alpha-D-Glucose 6-phosphate <=> D-Fructose 6-phosphate. Reaction R13199 (GPI), as in step 9 of module M00004.
Step 3: D-Fructose 6-phosphate => D-Fructose 1,6-bisphosphate. ATP + D-Fructose 6-phosphate <=> ADP + D-Fructose 1,6-bisphosphate (R00756, EC 2.7.1.11). Catalysed by 6-phosphofructokinase 1: PFKM (108515952), 108520497, 108528963, PFKL (108539794).
Step 4: D-Fructose 1,6-bisphosphate <=> Glycerone phosphate + D-Glyceraldehyde 3-phosphate (R01068, EC 4.1.2.13). Catalysed by fructose-bisphosphate aldolase, class I: 108513258, 108514598, ALDOB (108537171), ALDOC (108539927).
Step 5: Glycerone phosphate <=> D-Glyceraldehyde 3-phosphate. D-Glyceraldehyde 3-phosphate <=> Glycerone phosphate (R01015, EC 5.3.1.1). Catalysed by triosephosphate isomerase (TIM): TPI1 (108542037), 108542758.
Step 6: D-Glyceraldehyde 3-phosphate <=> 3-Phospho-D-glyceroyl phosphate. D-Glyceraldehyde 3-phosphate + Orthophosphate + NAD+ <=> 3-Phospho-D-glyceroyl phosphate + NADH + H+ (R01061, EC 1.2.1.12). Catalysed by glyceraldehyde 3-phosphate dehydrogenase (phosphorylating): 108533183, GAPDH (108536518).
Step 7: 3-Phospho-D-glyceroyl phosphate <=> 3-Phospho-D-glycerate. ATP + 3-Phospho-D-glycerate <=> ADP + 3-Phospho-D-glyceroyl phosphate (R01512, EC 2.7.2.3). Catalysed by phosphoglycerate kinase: PGK1 (108523870), 108534053, PGK2 (108535212).
Step 8: 3-Phospho-D-glycerate <=> 2-Phospho-D-glycerate. 2-Phospho-D-glycerate <=> 3-Phospho-D-glycerate (R01518, EC 5.4.2.11). Catalysed by 2,3-bisphosphoglycerate-dependent phosphoglycerate mutase: 108528560, 108529209, 108532129, PGAM1 (108534620), PGAM2 (108544009).
Step 9: 2-Phospho-D-glycerate <=> Phosphoenolpyruvate. 2-Phospho-D-glycerate <=> Phosphoenolpyruvate + H2O (R00658, EC 4.2.1.11). Catalysed by enolase 1/2/3: ENO1 (108517945), ENO3 (108524811), 108529781, 108537175, ENO2 (108542019), 108542944; enolase 4: ENO4 (108529149).
Step 10: Phosphoenolpyruvate => Pyruvate. ATP + Pyruvate <=> ADP + Phosphoenolpyruvate (R00200, EC 2.7.1.40). Catalysed by pyruvate kinase: PKM (108544578); pyruvate kinase isozymes R/L: PKLR (108526846).

Citrate cycle, first carbon oxidation, oxaloacetate => 2-oxoglutarate (module M00010, complete in this genome)
Step 1: Oxaloacetate + Acetyl-CoA <=> Citrate. Citrate + CoA <=> Acetyl-CoA + H2O + Oxaloacetate (R00351, EC 2.3.3.1). Catalysed by citrate synthase: CS (108516018).
Step 2: Citrate => Isocitrate. Citrate <=> cis-Aconitate + H2O (R01325, EC 4.2.1.3). Catalysed by aconitate hydratase: 108525484, ACO2 (108528447), ACO1 (108529795). Then: Isocitrate <=> cis-Aconitate + H2O (R01900, EC 4.2.1.3). Catalysed by aconitate hydratase: 108525484, ACO2, ACO1. Alternatively: Citrate <=> Isocitrate (R01324, EC 4.2.1.3). Catalysed by aconitate hydratase: 108525484, ACO2, ACO1.
Step 3: Isocitrate => 2-Oxoglutarate. Isocitrate + NADP+ <=> Oxalosuccinate + NADPH + H+ (R01899, EC 1.1.1.42). Catalysed by isocitrate dehydrogenase: IDH2 (108521409), IDH1 (108540352). Then: Oxalosuccinate <=> 2-Oxoglutarate + CO2 (R00268, EC 1.1.1.42). Catalysed by isocitrate dehydrogenase: IDH2, IDH1. Alternatively: Isocitrate + NADP+ <=> 2-Oxoglutarate + CO2 + NADPH + H+ (R00267, EC 1.1.1.42). Catalysed by isocitrate dehydrogenase: IDH2, IDH1. Alternatively: Isocitrate + NAD+ <=> 2-Oxoglutarate + CO2 + NADH + H+ (R00709, EC 1.1.1.41). Catalysed by isocitrate dehydrogenase (NAD+): 108514547, IDH3A (108524292), IDH3B (108529987), IDH3G (108535078).

Glycine cleavage system (module M00621, complete in this genome)
Step 1: Glycine + Lipoylprotein <=> [Protein]-S8-aminomethyldihydrolipoyllysine + CO2 (R03425, EC 1.4.4.2). Catalysed by glycine cleavage system P protein (glycine dehydrogenase): GLDC (108518731), 108527245.
Step 2: [Protein]-S8-aminomethyldihydrolipoyllysine + Tetrahydrofolate <=> Dihydrolipoylprotein + 5,10-Methylenetetrahydrofolate + Ammonia (R04125, EC 2.1.2.10). Catalysed by glycine cleavage system T protein (aminomethyltransferase): AMT (108526988).
Step 3: Dihydrolipoylprotein => Lipoylprotein. Dihydrolipoylprotein + NAD+ <=> Lipoylprotein + NADH + H+ (R03815, EC 1.8.1.4). Catalysed by dihydrolipoyl dehydrogenase: DLD (108540480).
Step 4: From the substrate of step 2: Glycine + Tetrahydrofolate => Ammonia + 5,10-Methylenetetrahydrofolate. Glycine + Tetrahydrofolate + NAD+ <=> 5,10-Methylenetetrahydrofolate + Ammonia + CO2 + NADH + H+ (R01221, EC 1.4.1.27). Catalysed by glycine cleavage system P protein (glycine dehydrogenase): GLDC, 108527245; dihydrolipoyl dehydrogenase: DLD; glycine cleavage system T protein (aminomethyltransferase): AMT; glycine cleavage system H protein: GCSH (108539496).

Serine biosynthesis, glycerate-3P => serine (module M00020, complete in this genome)
Step 1: 3-Phospho-D-glycerate => 3-Phosphonooxypyruvate. 3-Phospho-D-glycerate + NAD+ <=> 3-Phosphonooxypyruvate + NADH + H+ (R01513, EC 1.1.1.95). Catalysed by D-3-phosphoglycerate dehydrogenase / 2-oxoglutarate reductase: PHGDH (108528167).
Step 2: 3-Phosphonooxypyruvate => O-Phospho-L-serine. O-Phospho-L-serine + 2-Oxoglutarate <=> 3-Phosphonooxypyruvate + L-Glutamate (R04173, EC 2.6.1.52). Catalysed by phosphoserine aminotransferase: PSAT1 (108542649).
Step 3: O-Phospho-L-serine => L-Serine. O-Phospho-L-serine + H2O <=> L-Serine + Orthophosphate (R00582, EC 3.1.3.3). Catalysed by phosphoserine phosphatase: PSPH (108526511).

Propanoyl-CoA metabolism, propanoyl-CoA => succinyl-CoA (module M00741, complete in this genome)
Step 1: Propanoyl-CoA => (S)-Methylmalonyl-CoA. ATP + Propanoyl-CoA + HCO3- <=> ADP + Orthophosphate + (S)-Methylmalonyl-CoA (R01859, EC 6.4.1.3). Catalysed by propionyl-CoA carboxylase alpha subunit: PCCA (108521405); propionyl-CoA carboxylase beta subunit: PCCB (108531420).
Step 2: (S)-Methylmalonyl-CoA => (R)-Methylmalonyl-CoA. (R)-Methylmalonyl-CoA <=> (S)-Methylmalonyl-CoA (R02765, EC 5.1.99.1). Catalysed by methylmalonyl-CoA/ethylmalonyl-CoA epimerase: MCEE (108524574).
Step 3: (R)-Methylmalonyl-CoA <=> Succinyl-CoA (R00833, EC 5.4.99.2). Catalysed by methylmalonyl-CoA mutase: MMUT (108535206).

Reductive pentose phosphate cycle (Calvin cycle) (module M00165, partly present)
Step 1: CO2 + D-Ribulose 1,5-bisphosphate => 3-Phospho-D-glycerate. Reaction R00024. No gene is listed for this step.
Step 2: 3-Phospho-D-glycerate <=> 3-Phospho-D-glyceroyl phosphate. Reaction R01512 (PGK1, 108534053, PGK2), as in step 7 of module M00001.
Step 3: 3-Phospho-D-glyceroyl phosphate <=> D-Glyceraldehyde 3-phosphate. Reaction R01061 (108533183, GAPDH), as in step 6 of module M00001.
Step 4: D-Glyceraldehyde 3-phosphate <=> Glycerone phosphate. Reaction R01015 (TPI1, 108542758), as in step 5 of module M00001.
Step 5: D-Glyceraldehyde 3-phosphate + Glycerone phosphate <=> D-Fructose 1,6-bisphosphate. Reaction R01068 (108513258, 108514598, ALDOB, ALDOC), as in step 4 of module M00001.
Step 6: D-Fructose 1,6-bisphosphate => D-Fructose 6-phosphate. D-Fructose 1,6-bisphosphate + H2O <=> D-Fructose 6-phosphate + Orthophosphate (R00762, EC 3.1.3.11). Catalysed by fructose-1,6-bisphosphatase I: FBP1 (108529297), FBP2 (108529298).
Step 7: D-Fructose 6-phosphate + D-Glyceraldehyde 3-phosphate <=> D-Erythrose 4-phosphate + D-Xylulose 5-phosphate. Reaction R01067 (TKT, TKTL2, TKTL1), as in step 8 of module M00004.
Step 8: D-Erythrose 4-phosphate + Glycerone phosphate => Sedoheptulose 1,7-bisphosphate. Sedoheptulose 1,7-bisphosphate <=> Glycerone phosphate + D-Erythrose 4-phosphate (R01829, EC 4.1.2.13). Catalysed by fructose-bisphosphate aldolase, class I: 108513258, 108514598, ALDOB, ALDOC.
Step 9: From the product of step 7: D-Erythrose 4-phosphate + D-Fructose 6-phosphate <=> Sedoheptulose 7-phosphate + D-Glyceraldehyde 3-phosphate. Reaction R08575 (TALDO1), as in step 7 of module M00004.
Step 10: From the product of step 8: Sedoheptulose 1,7-bisphosphate => Sedoheptulose 7-phosphate. Reaction R01845. No gene is listed for this step.
Step 11: Sedoheptulose 7-phosphate + D-Glyceraldehyde 3-phosphate <=> D-Ribose 5-phosphate + D-Xylulose 5-phosphate. Reaction R01641 (TKT, TKTL2, TKTL1), as in step 6 of module M00004.
Step 12: D-Ribose 5-phosphate <=> D-Ribulose 5-phosphate. Reaction R01056 (RPIA), as in step 5 of module M00004.
Step 13: From the product of step 11: D-Xylulose 5-phosphate <=> D-Ribulose 5-phosphate. Reaction R01529 (RPE), as in step 4 of module M00004.
Step 14: D-Ribulose 5-phosphate => D-Ribulose 1,5-bisphosphate. Reaction R01523. No gene is listed for this step.

Citrate cycle (TCA cycle, Krebs cycle) (module M00009, partly present)
Step 1: Acetyl-CoA + Oxaloacetate <=> Citrate. Reaction R00351 (CS), as in step 1 of module M00010.
Step 2: Citrate => Isocitrate. Reaction R01325 (108525484, ACO2, ACO1), as in step 2 of module M00010. Then: Reaction R01900 (108525484, ACO2, ACO1), as in step 2 of module M00010. Alternatively: Reaction R01324 (108525484, ACO2, ACO1), as in step 2 of module M00010.
Step 3: Isocitrate => 2-Oxoglutarate. Reaction R01899 (IDH2, IDH1), as in step 3 of module M00010. Then: Reaction R00268 (IDH2, IDH1), as in step 3 of module M00010. Alternatively: Reaction R00267 (IDH2, IDH1), as in step 3 of module M00010. Alternatively: Reaction R00709 (108514547, IDH3A, IDH3B, IDH3G), as in step 3 of module M00010.
Step 4: 2-Oxoglutarate + Enzyme N6-(lipoyl)lysine => [Dihydrolipoyllysine-residue succinyltransferase] S-succinyldihydrolipoyllysine. 2-Oxoglutarate + Thiamin diphosphate <=> 3-Carboxy-1-hydroxypropyl-ThPP + CO2 (R00621, EC 1.2.4.2). Catalysed by 2-oxoglutarate dehydrogenase E1 component: OGDH (108529381), OGDHL (108537803). Then: 3-Carboxy-1-hydroxypropyl-ThPP + Enzyme N6-(lipoyl)lysine <=> [Dihydrolipoyllysine-residue succinyltransferase] S-succinyldihydrolipoyllysine + Thiamin diphosphate (R03316, EC 1.2.4.2). Catalysed by 2-oxoglutarate dehydrogenase E1 component: OGDH, OGDHL. Alternatively: 2-Oxoglutarate + Enzyme N6-(lipoyl)lysine <=> [Dihydrolipoyllysine-residue succinyltransferase] S-succinyldihydrolipoyllysine + CO2 (R01700, EC 1.2.4.2). Catalysed by 2-oxoglutarate dehydrogenase E1 component: OGDH, OGDHL.
Step 5: [Dihydrolipoyllysine-residue succinyltransferase] S-succinyldihydrolipoyllysine => Succinyl-CoA + Enzyme N6-(dihydrolipoyl)lysine. Succinyl-CoA + Enzyme N6-(dihydrolipoyl)lysine <=> CoA + [Dihydrolipoyllysine-residue succinyltransferase] S-succinyldihydrolipoyllysine (R02570, EC 2.3.1.61). Catalysed by 2-oxoglutarate dehydrogenase E2 component (dihydrolipoamide succinyltransferase): DLST (108534918).
Step 6: Enzyme N6-(dihydrolipoyl)lysine => Enzyme N6-(lipoyl)lysine. Enzyme N6-(dihydrolipoyl)lysine + NAD+ <=> Enzyme N6-(lipoyl)lysine + NADH + H+ (R07618, EC 1.8.1.4). Catalysed by dihydrolipoyl dehydrogenase: DLD.
Step 7: Succinyl-CoA <=> Succinate. GTP + Succinate + CoA <=> GDP + Orthophosphate + Succinyl-CoA (R00432, EC 6.2.1.4). Catalysed by succinyl-CoA synthetase alpha subunit: SUCLG1 (108542816); succinyl-CoA synthetase beta subunit: SUCLG2 (108520109), 108527242, SUCLA2 (108530749). Alternatively: ITP + Succinate + CoA <=> IDP + Orthophosphate + Succinyl-CoA (R00727, EC 6.2.1.4). Catalysed by succinyl-CoA synthetase alpha subunit: SUCLG1; succinyl-CoA synthetase beta subunit: SUCLG2, 108527242, SUCLA2.
Step 8: Succinate <=> Fumarate. Quinone + Succinate <=> Hydroquinone + Fumarate (R02164, EC 1.3.5.1). Catalysed by succinate dehydrogenase (ubiquinone) iron-sulfur subunit: SDHB (108515327); succinate dehydrogenase (ubiquinone) cytochrome b560 subunit: 108517325, SDHC (108521165), 108530376; succinate dehydrogenase (ubiquinone) membrane anchor subunit: SDHD (108536453).
Step 9: Fumarate <=> (S)-Malate. (S)-Malate <=> Fumarate + H2O (R01082, EC 4.2.1.2). Catalysed by fumarate hydratase, class II: FH (108512505), 108520152, 108524641.
Step 10: (S)-Malate <=> Oxaloacetate. (S)-Malate + NAD+ <=> Oxaloacetate + NADH + H+ (R00342, EC 1.1.1.37). Catalysed by malate dehydrogenase: MDH1 (108517135); malate dehydrogenase: MDH2 (108518918).

Photorespiration (module M00532, partly present)
Step 1: D-Ribulose 1,5-bisphosphate => 2-Phosphoglycolate + 3-Phospho-D-glycerate. Reaction R03140. No gene is listed for this step.
Step 2: 2-Phosphoglycolate => Glycolate. 2-Phosphoglycolate + H2O <=> Glycolate + Orthophosphate (R01334, EC 3.1.3.18). Catalysed by phosphoglycolate phosphatase: PGP (108519456), 108526003.
Step 3: Glycolate + Oxygen <=> Glyoxylate + Hydrogen peroxide (R00475, EC 1.1.3.15). Catalysed by (S)-2-hydroxy-acid oxidase: HAO2 (108528158), HAO1 (108533213).
Step 4: Hydrogen peroxide => Oxygen. 2 Hydrogen peroxide <=> Oxygen + 2 H2O (R00009, EC 1.11.1.6). Catalysed by catalase: CAT (108513829).
Step 5: From the product of step 3: Glyoxylate + L-Glutamate => 2-Oxoglutarate + Glycine. Glycine + 2-Oxoglutarate <=> Glyoxylate + L-Glutamate (R00372, EC 2.6.1.44). Catalysed by alanine-glyoxylate transaminase / (R)-3-amino-2-methylpropionate-pyruvate transaminase: AGXT2 (108543800); alanine-glyoxylate transaminase / serine-glyoxylate transaminase / serine-pyruvate transaminase: AGXT (108521078).
Alternative to step 5: Glyoxylate => Glycine. L-Alanine + Glyoxylate <=> Pyruvate + Glycine (R00369, EC 2.6.1.44). Catalysed by alanine-glyoxylate transaminase / (R)-3-amino-2-methylpropionate-pyruvate transaminase: AGXT2; alanine-glyoxylate transaminase / serine-glyoxylate transaminase / serine-pyruvate transaminase: AGXT.
Step 6: Glycine => L-Serine. 5,10-Methylenetetrahydrofolate + Glycine + H2O <=> Tetrahydrofolate + L-Serine (R00945, EC 2.1.2.1). Catalysed by glycine hydroxymethyltransferase: SHMT1 (108516621), SHMT2 (108519696).
Step 7: L-Serine + Glyoxylate <=> Hydroxypyruvate + Glycine (R00588, EC 2.6.1.45). Catalysed by alanine-glyoxylate transaminase / serine-glyoxylate transaminase / serine-pyruvate transaminase: AGXT.
Step 8: Hydroxypyruvate => D-Glycerate. Reaction R01388 or R01392. No gene is listed for this step.
Step 9: D-Glycerate => 3-Phospho-D-glycerate. Reaction R01514. No gene is listed for this step.
Step 10: From the product of step 7: Glycine => Ammonia. Reaction R01221 (GLDC, 108527245, DLD, AMT, GCSH), as in step 4 of module M00621.

Malonate semialdehyde pathway, propanoyl-CoA => acetyl-CoA (module M00013, partly present)
Step 1: Propanoyl-CoA => Propenoyl-CoA. Electron-transferring flavoprotein + Propanoyl-CoA <=> Reduced electron-transferring flavoprotein + Propenoyl-CoA (R04432, EC 1.3.8.1). Catalysed by butyryl-CoA dehydrogenase: ACADS (108529647). Alternatively: Propanoyl-CoA + Oxygen <=> Propenoyl-CoA + Hydrogen peroxide (R12356, EC 1.3.3.6). Catalysed by acyl-CoA oxidase: ACOX1 (108537328), ACOX3 (108543226).
Step 2: Propenoyl-CoA => 3-Hydroxypropionyl-CoA. 3-Hydroxypropionyl-CoA <=> Propenoyl-CoA + H2O (R03045, EC 4.2.1.17). Catalysed by enoyl-CoA hydratase: ECHS1 (108543377).
Step 3: 3-Hydroxypropionyl-CoA => 3-Hydroxypropanoate. 3-Hydroxypropanoate + CoA <=> 3-Hydroxypropionyl-CoA + H2O (R03158, EC 3.1.2.4). Catalysed by 3-hydroxyisobutyryl-CoA hydrolase: HIBCH (108515772).
Step 4: 3-Hydroxypropanoate => 3-Oxopropanoate. Reaction R01608. No gene is listed for this step.
Step 5: 3-Oxopropanoate => Acetyl-CoA. 3-Oxopropanoate + CoA + NAD+ <=> Acetyl-CoA + CO2 + NADH + H+ (R00705, EC 1.2.1.18, 1.2.1.27). Catalysed by malonate-semialdehyde dehydrogenase (acetylating) / methylmalonate-semialdehyde dehydrogenase: ALDH6A1 (108534903). Alternatively: 3-Oxopropanoate + CoA + NADP+ <=> Acetyl-CoA + CO2 + NADPH + H+ (R00706, EC 1.2.1.18). Catalysed by malonate-semialdehyde dehydrogenase (acetylating) / methylmalonate-semialdehyde dehydrogenase: ALDH6A1.

C4-dicarboxylic acid cycle, NAD - malic enzyme type (module M00171, partly present)
Step 1: Phosphoenolpyruvate => Oxaloacetate. Reaction R00345. No gene is listed for this step.
Step 2: Oxaloacetate <=> L-Aspartate. L-Aspartate + 2-Oxoglutarate <=> Oxaloacetate + L-Glutamate (R00355, EC 2.6.1.1). Catalysed by aspartate aminotransferase, cytoplasmic: GOT1L1 (108513570), GOT1 (108534958); aspartate aminotransferase, mitochondrial: GOT2 (108533911).
Step 3: L-Aspartate <=> Oxaloacetate. Reaction R00355 (GOT1L1, GOT1, GOT2), as in step 2 of module M00171.
Step 4: Oxaloacetate <=> (S)-Malate. Reaction R00342 (MDH1, MDH2), as in step 10 of module M00009.
Step 5: (S)-Malate <=> Pyruvate. (S)-Malate + NAD+ <=> Pyruvate + CO2 + NADH + H+ (R00214, EC 1.1.1.38). Catalysed by malate dehydrogenase (oxaloacetate-decarboxylating): ME2 (108533139).
Step 6: Pyruvate <=> L-Alanine. L-Alanine + 2-Oxoglutarate <=> Pyruvate + L-Glutamate (R00258, EC 2.6.1.2). Catalysed by alanine transaminase: GPT2 (108534785), GPT (108536616).
Step 7: L-Alanine <=> Pyruvate. Reaction R00258 (GPT2, GPT), as in step 6 of module M00171.
Step 8: Pyruvate => Phosphoenolpyruvate. Reaction R00206. No gene is listed for this step.

Further reactions
Crotonoyl-CoA <=> (S)-3-Hydroxybutanoyl-CoA. (S)-3-Hydroxybutanoyl-CoA <=> Crotonoyl-CoA + H2O (R03026, EC 4.2.1.17). Catalysed by enoyl-CoA hydratase: ECHS1.
Acetoacetyl-CoA <=> Acetyl-CoA. 2 Acetyl-CoA <=> CoA + Acetoacetyl-CoA (R00238, EC 2.3.1.9). Catalysed by acetyl-CoA C-acetyltransferase: ACAT2 (108516172), ACAT1 (108517383).
(2S)-Ethylmalonyl-CoA <=> (2R)-Ethylmalonyl-CoA (R09979, EC 5.1.99.1). Catalysed by methylmalonyl-CoA/ethylmalonyl-CoA epimerase: MCEE.
Pyruvate => Oxaloacetate. ATP + Pyruvate + HCO3- <=> ADP + Orthophosphate + Oxaloacetate (R00344, EC 6.4.1.1). Catalysed by pyruvate carboxylase: PC (108518689).
D-Glycerate => 2-Phospho-D-glycerate. D-Glycerate + ATP <=> 2-Phospho-D-glycerate + ADP (R08572, EC 2.7.1.165). Catalysed by glycerate 2-kinase: GLYCTK (108522338).
Acetate => Acetyl-CoA. ATP + Acetate + CoA <=> AMP + Diphosphate + Acetyl-CoA (R00235, EC 6.2.1.1). Catalysed by acetyl-CoA synthetase: ACSS1 (108522413), ACSS2 (108533094).
Glycerone => Glycerone phosphate. ATP + Glycerone <=> ADP + Glycerone phosphate (R01011, EC 2.7.1.29). Catalysed by triose/dihydroxyacetone kinase / FAD-AMP lyase (cyclizing): TKFC (108533618).
(S)-Malate <=> Pyruvate + CO2. (S)-Malate + NADP+ <=> Pyruvate + CO2 + NADPH + H+ (R00216, EC 1.1.1.40). Catalysed by malate dehydrogenase (oxaloacetate-decarboxylating)(NADP+): ME3 (108514568), ME1 (108536119).
D-Ribose 5-phosphate <=> 5-Phospho-alpha-D-ribose 1-diphosphate. ATP + D-Ribose 5-phosphate <=> AMP + 5-Phospho-alpha-D-ribose 1-diphosphate (R01049, EC 2.7.6.1). Catalysed by ribose-phosphate pyrophosphokinase: PRPS1 (108520086), 108536807, PRPS1L1 (108540825).
2-Oxoglutarate <=> L-Glutamate. L-Glutamate + NADP+ + H2O <=> 2-Oxoglutarate + Ammonia + NADPH + H+ (R00248, EC 1.4.1.3). Catalysed by glutamate dehydrogenase (NAD(P)+): 108525797, 108527835, 108533127, 108541892.
Pyruvate => Acetyl-CoA. Pyruvate + CoA + NAD+ <=> Acetyl-CoA + CO2 + NADH + H+ (R00209, EC 1.2.1.104). Catalysed by pyruvate dehydrogenase E1 component subunit alpha: PDHA1 (108522031), PDHA2 (108531879); pyruvate dehydrogenase E1 component subunit beta: PDHB (108543604); dihydrolipoyl dehydrogenase: DLD; pyruvate dehydrogenase E2 component (dihydrolipoyllysine-residue acetyltransferase): DLAT (108536448).
Butanoyl-CoA => Crotonoyl-CoA. Butanoyl-CoA + FAD <=> FADH2 + Crotonoyl-CoA (R01175, EC 1.3.3.6, 1.3.8.1). Catalysed by acyl-CoA oxidase: ACOX1, ACOX3; butyryl-CoA dehydrogenase: ACADS.
2-Oxoglutarate => Succinyl-CoA. 2-Oxoglutarate + CoA + NAD+ <=> Succinyl-CoA + CO2 + NADH + H+ (R08549, EC 1.2.1.105). Catalysed by 2-oxoglutarate dehydrogenase E1 component: OGDH, OGDHL; dihydrolipoyl dehydrogenase: DLD; 2-oxoglutarate dehydrogenase E2 component (dihydrolipoamide succinyltransferase): DLST.
alpha-D-Glucose 6-phosphate <=> beta-D-Fructose 6-phosphate (R02740, EC 5.3.1.9). Catalysed by glucose-6-phosphate isomerase: GPI.
L-Serine => Ammonia + Pyruvate. L-Serine <=> Pyruvate + Ammonia (R00220, EC 4.3.1.17, 4.3.1.19). Catalysed by L-serine/L-threonine ammonia-lyase: SDS (108512208), SDSL (108512211).
Ammonia => Carbamoyl phosphate. 2 ATP + Ammonia + CO2 + H2O <=> 2 ADP + Orthophosphate + Carbamoyl phosphate (R00149, EC 6.3.4.16). Catalysed by carbamoyl-phosphate synthase (ammonia): CPS1 (108540334).
D-Gluconic acid => 6-Phospho-D-gluconate. ATP + D-Gluconic acid <=> ADP + 6-Phospho-D-gluconate (R01737, EC 2.7.1.12). Catalysed by gluconokinase: IDNK (108529849).
Formaldehyde => Formate. S-Formylglutathione + H2O <=> Formate + Glutathione (R00527, EC 3.1.2.12). Catalysed by S-formylglutathione hydrolase: ESD (108521968).
Formaldehyde => Formate. S-(Hydroxymethyl)glutathione + NAD+ <=> S-Formylglutathione + NADH + H+ (R06983, EC 1.1.1.284). Catalysed by S-(hydroxymethyl)glutathione dehydrogenase / alcohol dehydrogenase: ADH5 (108531854).
D-Glucono-1,5-lactone => D-Gluconic acid. D-Glucono-1,5-lactone + H2O <=> D-Gluconic acid (R01519, EC 3.1.1.17). Catalysed by gluconolactonase: RGN (108522718).

Modules complete in this genome
Serine biosynthesis, glycerate-3P => serine (M00020)
Citrate cycle, first carbon oxidation, oxaloacetate => 2-oxoglutarate (M00010)
Glycolysis, core module involving three-carbon compounds (M00002)
Pentose phosphate pathway (Pentose phosphate cycle) (M00004)
PRPP biosynthesis, ribose-5P => PRPP (M00005)
Pentose phosphate pathway, oxidative phase, glucose-6P => ribulose-5P (M00006)
Glycolysis (Embden-Meyerhof pathway), glucose => pyruvate (M00001)
Pentose phosphate pathway, non-oxidative phase, fructose-6P => ribose-5P (M00007)
Propanoyl-CoA metabolism, propanoyl-CoA => succinyl-CoA (M00741)
Glycine cleavage system (M00621)
Pyruvate oxidation, pyruvate => acetyl-CoA (M00307)
